Selenocompound metabolism - Enterococcus faecium DO
KEGG pathway efu00450
Organism: Enterococcus faecium DO (Prokaryotes > Bacteria > Bacilli > Enterococcus)
Genes are placed on KEGG's reference pathway by orthology. The organism may not use every step.
Class: Metabolism > Metabolism of other amino acids

Reactions:
- L-Selenocysteine => L-Alanine + Hydrogen selenide. L-Selenocysteine + Reduced acceptor <=> Hydrogen selenide + L-Alanine + Acceptor (R03599, EC 4.4.1.16). Catalysed by cysteine desulfurase / selenocysteine lyase: sufS (HMPREF0351_10577).
- L-Seryl-tRNA(Sec) + Selenophosphoric acid => L-Selenocysteinyl-tRNA(Sec). L-Seryl-tRNA(Sec) + Selenophosphoric acid <=> L-Selenocysteinyl-tRNA(Sec) + Orthophosphate (R08219, EC 2.9.1.1). Catalysed by L-seryl-tRNA(Ser) seleniumtransferase: selA (HMPREF0351_11041).
- L-Selenocystathionine => Selenohomocysteine. L-Selenocystathionine + H2O <=> Selenohomocysteine + Ammonia + Pyruvate (R04941, EC 4.4.1.13). Catalysed by cysteine-S-conjugate beta-lyase: metC (HMPREF0351_10471); cysteine-S-conjugate beta-lyase: HMPREF0351_12206.
- L-Selenomethionine => Selenomethionyl-tRNA(Met). ATP + L-Selenomethionine + tRNA(Met) <=> AMP + Diphosphate + Selenomethionyl-tRNA(Met) (R04773, EC 6.1.1.10). Catalysed by methionyl-tRNA synthetase: metG2 (HMPREF0351_12258).
- Selenite => Hydrogen selenide. Hydrogen selenide + 3 NADP+ + 3 H2O <=> Selenite + 3 NADPH + 5 H+ (R03596, EC 1.8.1.9). Catalysed by thioredoxin reductase (NADPH): trxB (HMPREF0351_11989).
- Methylselenic acid => Methaneselenol. 2 NADPH + 2 H+ + Methylselenic acid <=> 2 NADP+ + 2 H2O + Methaneselenol (R09372, EC 1.8.1.9). Catalysed by thioredoxin reductase (NADPH): trxB.
